Glyoxylate Metabolism in Escherichia coli str. K-12 substr. MG1655
Subsystem of glcAnaerobicNo3 (SBRG/MetPath), a genome-scale metabolic model of Escherichia coli str. K-12 substr. MG1655. It holds 4 reactions and 4 genes.

- 2 Glyoxylate + H+ -> 2-Hydroxy-3-oxopropanoate + CO2 in the cytosol. Glyoxalate carboligase (EC 4.1.1.47), encoded by gcl [b0507].
- ATP + (R)-Glycerate -> 3-Phospho-D-glycerate + ADP + H+ in the cytosol. Glycerate kinase (EC 2.7.1.31), encoded by glxK [b0514].
- Glyoxylate + H+ + Nicotinamide adenine dinucleotide - reduced -> Glycolate + Nicotinamide adenine dinucleotide in the cytosol. Glycolate dehydrogenase (NAD) (EC 1.1.1.26, 1.1.1.29, 1.1.1.79), encoded by ghrB [b3553] or ghrA [b1033].
- Glyoxylate + H+ + Nicotinamide adenine dinucleotide phosphate - reduced -> Glycolate + Nicotinamide adenine dinucleotide phosphate in the cytosol. Glycolate dehydrogenase (NADP) (EC 1.1.1.79), encoded by ghrA [b1033] or ghrB [b3553].